Arginine and proline metabolism in Anaerobutyricum hallii DSM 3353
Subsystem of Eubacterium_hallii_DSM_3353_SEED_model (Waschina/gapseqEval), a genome-scale metabolic model of Anaerobutyricum hallii DSM 3353. It holds 18 reactions and 14 genes.
The model file names no subsystems; reactions are grouped by the subsystem or pathway that their identifiers have in BiGG, VMH, KEGG or MetaCyc, so a group may be only a fragment of its pathway.

1. ATP:L-glutamate 5-phosphotransferase (rxn00179_c0), EC 2.7.2.11
   ATP + L-Glutamate <=> ADP + L-Glutamyl 5-phosphate  (cytosol_0)
   Genes: fig|411469.11.peg.1918

2. L glutamate 5 semialdehyde NADP plus 5 oxidoreductase phosphorylating (rxn02373_c0), EC 1.2.1.41
   NADPH + H+ + L-Glutamyl 5-phosphate => NADP + Phosphate + L-Glutamate5-semialdehyde  (cytosol_0)
   Genes: fig|411469.11.peg.1919

3. L-glutamate 5-semialdehyde dehydratase (spontaneous) (rxn02374_c0)
   L-Glutamate5-semialdehyde => H2O + H+ + 1-Pyrroline-5-carboxylate  (cytosol_0)
   Genes: unknown gene

4. L-Proline:NADP+ 5-oxidoreductase (rxn00931_c0), EC 1.5.1.2
   NADP + L-Proline <=> NADPH + 2 H+ + 1-Pyrroline-5-carboxylate  (cytosol_0)
   Genes: fig|411469.11.peg.2479

5. L-Proline:NAD+ 5-oxidoreductase (rxn00929_c0), EC 1.5.1.2
   NAD + L-Proline <=> NADH + 2 H+ + 1-Pyrroline-5-carboxylate  (cytosol_0)
   Genes: fig|411469.11.peg.2479

6. L-Ornithine:2-oxo-acid aminotransferase (rxn00467_c0), EC 2.6.1.13
   L-Glutamate5-semialdehyde + L-Glutamate => Ornithine + 2-Oxoglutarate  (cytosol_0)
   Genes: unknown gene

7. N2-Acetyl-L-ornithine:L-glutamate N-acetyltransferase (rxn01636_c0), EC 2.3.1.35
   L-Glutamate + N-Acetylornithine <=> Ornithine + N-Acetyl-L-glutamate  (cytosol_0)
   Genes: fig|411469.11.peg.1436

8. L ornithine carboxy lyase putrescine forming (rxn00470_c0), EC 4.1.1.17
   Ornithine + H+ => CO2 + Putrescine  (cytosol_0)
   Genes: fig|411469.11.peg.2575

9. L Arginine 4 aminobutanoate amidinotransferase (rxn01461_c0), EC 2.1.4.1
   L-Arginine + GABA <=> Ornithine + 4-Guanidinobutanoate  (cytosol_0)
   Genes: fig|411469.11.peg.2992 or fig|411469.11.peg.1260 or fig|411469.11.peg.2418 or fig|411469.11.peg.3258

10. Carbamoyl-phosphate:L-ornithine carbamoyltransferase (rxn01019_c0), EC 2.1.3.3
   Ornithine + Carbamoylphosphate => Phosphate + H+ + Citrulline  (cytosol_0)
   Genes: fig|411469.11.peg.2050

11. N-(omega)-Hydroxyarginine,NADPH:oxygen oxidoreductase(nitric-oxide-forming) (rxn14091_c0), EC 1.14.13.165, 1.14.13.39
   2 H2O + 2 Citrulline + 2 NO + NADP + H+ => 2 O2 + 2 N-(omega)-Hydroxyarginine + NADPH  (cytosol_0)
   Genes: unknown gene

12. Acetyl-CoA:L-glutamate N-acetyltransferase (rxn00192_c0), EC 2.3.1.1
   Acetyl-CoA + L-Glutamate => CoA + H+ + N-Acetyl-L-glutamate  (cytosol_0)
   Genes: fig|411469.11.peg.1436

13. Creatinine iminohydrolase (rxn02090_c0), EC 3.5.4.1, 3.5.4.21
   H2O + H+ + Creatinine <=> NH3 + N-Methylhydantoin  (cytosol_0)
   Genes: fig|411469.11.peg.847

14. 1-Pyrroline-4-hydroxy-2-carboxylate aminohydrolase (decyclizing) (rxn01635_c0), EC 3.5.4.22
   NH3 + 2,5-Dioxopentanoate => H2O + H+ + 1-Pyrroline-4-hydroxy-2-carboxylate  (cytosol_0)
   Genes: fig|411469.11.peg.845

15. gamma-glutamyl-gamma aminobutyric acid dehydrogenase (rxn05127_c0), EC 1.2.1.-
   H2O + NADP + gamma-glutamyl-gamma-butyraldehyde => NADPH + 2 H+ + gamma-Glutamyl-GABA  (cytosol_0)
   Genes: fig|411469.11.peg.276

16. 4-aminobutanal:NAD+ 1-oxidoreductase (rxn01851_c0), EC 1.2.1.-, 1.2.1.19, 1.2.1.3
   H2O + NAD + 4-Aminobutanal => NADH + 2 H+ + GABA  (cytosol_0)
   Genes: fig|411469.11.peg.276

17. rxn05126 (rxn05126_c0), EC 1.2.1.-
   H2O + NAD + gamma-glutamyl-gamma-butyraldehyde => NADH + 2 H+ + gamma-Glutamyl-GABA  (cytosol_0)
   Genes: fig|411469.11.peg.276

18. N acetyl L glutamate 5 semialdehyde NADP plus 5 oxidoreductase phosphrylating (rxn02465_c0), EC 1.2.1.38
   NADPH + H+ + n-acetylglutamyl-phosphate => NADP + Phosphate + 2-Acetamido-5-oxopentanoate  (cytosol_0)
   Genes: fig|411469.11.peg.1435

Genes: fig|411469.11.peg.1918, fig|411469.11.peg.1436, fig|411469.11.peg.847, fig|411469.11.peg.2575, fig|411469.11.peg.845, fig|411469.11.peg.276, fig|411469.11.peg.2479, fig|411469.11.peg.2992, fig|411469.11.peg.1260, fig|411469.11.peg.2418, fig|411469.11.peg.3258, fig|411469.11.peg.1919, fig|411469.11.peg.1435, fig|411469.11.peg.2050